The Consensus Genome-Scale Metabolic Model of Yeast (hongzhonglu/digital_cell_course): Transport [erm, er]
Organism: Saccharomyces cerevisiae S288C
4 reactions.

- lignoceric acid [endoplasmic reticulum membrane] ⇌ lignoceric acid [endoplasmic reticulum]. lignoceric acid transport, ER membrane-ER, no gene assigned.
- cerotic acid [endoplasmic reticulum membrane] ⇌ cerotic acid [endoplasmic reticulum]. cerotic acid transport, ER membrane-ER, no gene assigned.
- ergosterol [endoplasmic reticulum] ⇌ ergosterol [endoplasmic reticulum membrane]. ergosterol transport, ER-ER membrane, no gene assigned.
- phosphate [endoplasmic reticulum] → phosphate [endoplasmic reticulum membrane]. phosphate transport, ER-ER membrane, no gene assigned.